Vitamin B2 metabolism in Acinetobacter baumannii OIFC111
Subsystem of AGORA2 Acinetobacter baumannii OIFC111, a genome-scale metabolic model of Acinetobacter baumannii OIFC111, version 2.01. It holds 13 reactions and 12 genes.

1. 3,4-Dihydroxy-2-butanone-4-phosphate synthase, EC 4.1.99.12
   D-ribulose 5-phosphate(2-) => 3,4-dihydroxy-2-butanone 4-phosphate + Formate + H+  (cytosol)
   Genes: 903935.3."3179_6.peg or 903935.3.388_6".peg

2. riboflavin synthase, EC 2.5.1.9
   4-(1-D-Ribitylamino)-5-aminouracil + 3,4-dihydroxy-2-butanone 4-phosphate => 6,7-Dimethyl-8-(1-D-ribityl)lumazine + 2 H2O + phosphate  (cytosol)
   Genes: 903935.3.3180_8.peg

3. riboflavin synthase, EC 2.5.1.9
   2 6,7-Dimethyl-8-(1-D-ribityl)lumazine => 4-(1-D-Ribitylamino)-5-aminouracil + Riboflavin  (cytosol)
   Genes: 903935.3.3676_10.peg

4. Riboflavin Kinase, EC 2.7.1.26
   ATP + Riboflavin => ADP + FMN + H+  (cytosol)
   Genes: 903935.3.2761_17_19.peg

5. FMN Adenylyltransferase, EC 2.7.7.2
   ATP + FMN + H+ => FAD + Diphosphate  (cytosol)
   Genes: 903935.3.2761_17_19.peg

6. FMN reductase, EC 1.5.1.29
   FMN + H+ + NADH => Reduced FMN + NAD+  (cytosol)
   Genes: ACIN5111_RS20935

7. diaminohydroxyphosphoribosylaminopryrimidine deaminase (25drapp), EC 3.5.4.26
   2,5-Diamino-6-(ribosylamino)-4-(3H)-pyrimidinone 5-phosphate + H2O + H+ => 5-Amino-6-(5-phosphoribosylamino)uracil + Ammonium  (cytosol)
   Genes: 903935.3.3674_2_5.peg

8. 5-amino-6-(5-phosphoribosylamino)uracil reductase, EC 1.1.1.193
   5-Amino-6-(5-phosphoribosylamino)uracil + H+ + NADPH => 5-Amino-6-(5-phosphoribitylamino)uracil + NADP+  (cytosol)
   Genes: 903935.3.3674_2_5.peg

9. pyrimidine phosphatase, EC 3.1.3.-
   5-Amino-6-(5-phosphoribitylamino)uracil + H2O => 4-(1-D-Ribitylamino)-5-aminouracil + phosphate  (cytosol)

10. GTP cyclohydrolase II, EC 3.5.4.25
   GTP + 3 H2O => 2,5-Diamino-6-hydroxy-4-(5-phosphoribosylamino)-pyrimidine + Formate + 2 H+ + Diphosphate  (cytosol)
   Genes: 903935.3."3179_6.peg or 903935.3.3442".peg

11. diaminohydroxyphosphoribosylaminopyrimidine deaminase, EC 3.5.4.26
   2,5-Diamino-6-hydroxy-4-(5-phosphoribosylamino)-pyrimidine + H2O + H+ => 5-Amino-6-(5-phosphoribosylamino)uracil + Ammonium  (cytosol)
   Genes: ACIN5111_RS22705 and ACIN5111_RS22705

12. GTP diphosphokinase, EC 2.7.6.5
   ATP + GTP => AMP + Guanosine 3-diphosphate 5-triphosphate + H+  (cytosol)
   Genes: ACIN5111_RS07605 or ACIN5111_RS21875

13. 5-Nucleotidase (dTMP), EC 3.1.3.35, 3.1.3.5, 3.1.3.89
   H2O + NMN => phosphate + N-Ribosylnicotinamide  (cytosol)
   Genes: ACIN5111_RS12980